1,2-propanediol biosynthesis from lactate (engineered) in an organism or community that the file does not name
Subsystem of output (mishakula-group/BioEMMA_article), a genome-scale metabolic model of an organism or community that the file does not name. It holds 7 reactions and 11 genes.

reaction | equation | compartment | EC | gene rule | PMID
rxn01056_c0: lactoyl-CoA:propanoate CoA-transferase | Propionate + Lactoyl-CoA ⇌ H+ + L-Lactate + Propionyl-CoA | cytosol | 2.8.3.1, 2.8.3.8 | (BJKHBEAE_00295 or BJKHBEAE_01086) and BJKHBEAE_01085 | -
rxn00677_c0: Acetyl-CoA:propanoate CoA-transferase | Acetyl-CoA + Propionate ⇌ Acetate + Propionyl-CoA | cytosol | 2.8.3.1, 2.8.3.8 | (BJKHBEAE_00295 or BJKHBEAE_01086) and BJKHBEAE_01085 | -
rxn03798_c0: rxn03798 | Acetate + Lactoyl-CoA ⇌ H+ + L-Lactate + Acetyl-CoA | cytosol | 2.8.3.1, 2.8.3.8 | (BJKHBEAE_00295 or BJKHBEAE_01086) and BJKHBEAE_01085 | -
rxn09944_c0: propanal:NAD+ oxidoreductase (CoA-acylating) | NAD + CoA + Propanal ⇌ H+ + NADH + Propionyl-CoA | cytosol | 1.2.1.87 | - | -
rxn01617_c0: Propane-1,2-diol:NADP+ oxidoreductase | NADP + 1,2-Propanediol ⇌ H+ + NADPH + L-Lactaldehyde | cytosol | 1.1.1.55 | BJKHBEAE_02770 or BJKHBEAE_03340 | -
rxn15345_c0: Propane-1,2-diol:NAD+ 1-oxidoreductase | NADP + (2S)-propane-1,2-diol ⇌ H+ + NADPH + L-Lactaldehyde | cytosol | 1.1.1.21 | BJKHBEAE_00207 or BJKHBEAE_02485 or BJKHBEAE_02770 or BJKHBEAE_03340 or BJKHBEAE_03497 or BJKHBEAE_03505 or BJKHBEAE_03506 or BJKHBEAE_03808 | -
rxn01879_c0: Propane-1,2-diol:NAD+ 1-oxidoreductase | NADP + 1,2-Propanediol ⇌ H+ + NADPH + Lactaldehyde | cytosol | 1.1.1.21 | BJKHBEAE_00207 or BJKHBEAE_02485 or BJKHBEAE_02770 or BJKHBEAE_03340 or BJKHBEAE_03497 or BJKHBEAE_03505 or BJKHBEAE_03506 or BJKHBEAE_03808 | -